Pathway: Monobactam biosynthesis - Wolbachia endosymbiont of Aedes aegypti
KEGG pathway weg00261
Organism: Wolbachia endosymbiont of Aedes aegypti (Prokaryotes > Bacteria > Alphaproteobacteria > Wolbachia)
Genes are placed on KEGG's reference pathway by orthology. The organism may not use every step.
Class: Metabolism > Biosynthesis of other secondary metabolites

[Reactions]
* L-Aspartate => 4-Phospho-L-aspartate. ATP + L-Aspartate <=> ADP + 4-Phospho-L-aspartate (R00480, EC 2.7.2.4). Catalysed by aspartate kinase: L0Z57_04750.
* Pyruvate + L-Aspartate 4-semialdehyde => (2S,4S)-4-Hydroxy-2,3,4,5-tetrahydrodipicolinate. L-Aspartate 4-semialdehyde + Pyruvate <=> (2S,4S)-4-Hydroxy-2,3,4,5-tetrahydrodipicolinate + H2O (R10147, EC 4.3.3.7). Catalysed by 4-hydroxy-tetrahydrodipicolinate synthase: dapA (L0Z57_03855).
* (2S,4S)-4-Hydroxy-2,3,4,5-tetrahydrodipicolinate => 2,3,4,5-Tetrahydrodipicolinate. 2,3,4,5-Tetrahydrodipicolinate + NAD+ + H2O <=> (2S,4S)-4-Hydroxy-2,3,4,5-tetrahydrodipicolinate + NADH + H+ (R04198, EC 1.17.1.8). Catalysed by 4-hydroxy-tetrahydrodipicolinate reductase: dapB (L0Z57_01840).
* (2S,4S)-4-Hydroxy-2,3,4,5-tetrahydrodipicolinate => 2,3,4,5-Tetrahydrodipicolinate. 2,3,4,5-Tetrahydrodipicolinate + NADP+ + H2O <=> (2S,4S)-4-Hydroxy-2,3,4,5-tetrahydrodipicolinate + NADPH + H+ (R04199, EC 1.17.1.8). Catalysed by 4-hydroxy-tetrahydrodipicolinate reductase: dapB.

[Other genes on the map]
* L0Z57_04710: aspartate-semialdehyde dehydrogenase [K00133; EC 1.2.1.11]
